Pentose and glucuronate interconversions in Bacillus thuringiensis serovar pondicheriensis BGSC 4BA1
Subsystem of AGORA2 Bacillus thuringiensis serovar pondicheriensis BGSC 4BA1, a genome-scale metabolic model of Bacillus thuringiensis serovar pondicheriensis BGSC 4BA1, version 2.01. It holds 3 reactions and 4 genes.

1. L-arabinitol:NADP oxidoreductase (ABTOXy), EC 1.1.1.21
   L-arabinitol + Nicotinamide adenine dinucleotide phosphate <=> L-arabinose + proton + Nicotinamide adenine dinucleotide phosphate - reduced  (cytosol)
   Genes: BTHUR0010_RS01100 or BTHUR0010_RS19820 or BTHUR0010_RS24555

2. L-ribulose-5-phosphate 3-epimerase (RB5PE), EC 5.1.3.22, 5.-.-.-
   L-Ribulose 5-phosphate <=> L-Xylulose 5-phosphate  (cytosol)
   Genes: 527029.3.4688_38.peg

3. UDPglucoseNAD+ oxidoreductase (UDPGDr), EC 1.1.1.22
   Water + 2 Nicotinamide adenine dinucleotide + UDPglucose <=> 3 proton + 2 Nicotinamide adenine dinucleotide - reduced + UDP-D-glucuronate  (cytosol)

Genes: BTHUR0010_RS01100, BTHUR0010_RS19820, BTHUR0010_RS24555, 527029.3.4688_38.peg